One subsystem of 132 (SBRG/bigg_models), a genome-scale metabolic model of an organism or community that the file does not name: 10 reactions and 13 genes.

- L-Alanine <=> D-Alanine in the cytosol. Alanine racemase (EC 5.1.1.1), encoded by ECED1_1332 or ECED1_4767.
- FAD + H2O + D-Alanine => Pyruvate + Ammonium + FADH2 in the cytosol. D-Amino acid dehydrogenase (EC 1.4.99.1), encoded by ECED1_1331.
- L-Alanine + 2-Oxoglutarate <=> Pyruvate + L-Glutamate in the cytosol. L-alanine transaminase (EC 2.6.1.2), encoded by ECED1_2754 or ECED1_2826.
- L-Aspartate + 2-Oxoglutarate <=> Oxaloacetate + L-Glutamate in the cytosol. Aspartate transaminase (EC 2.6.1.1), encoded by ECED1_0958.
- L-Asparagine + H2O => Ammonium + L-Aspartate in the periplasm. L-asparaginase (EC 3.5.1.1, 3.5.1.38, 3.5.5.4), encoded by ECED1_3420.
- L-Alanine + 3-Methyl-2-oxobutanoate => L-Valine + Pyruvate in the cytosol. VPAMT, encoded by ECED1_4260.
- H2O + L-Asparagine => L-Aspartate + Ammonium in the cytosol. L-asparaginase (EC 3.5.1.1, 3.5.1.38, 3.5.5.4), encoded by ECED1_1969 or ECED1_0792.
- H2O + L-Glutamine + ATP + L-Aspartate => L-Asparagine + H+ + Diphosphate + L-Glutamate + AMP in the cytosol. Asparagine synthase (glutamine-hydrolysing) (EC 6.3.5.4), encoded by ECED1_0655.
- Ammonium + ATP + L-Aspartate => H+ + L-Asparagine + Diphosphate + AMP in the cytosol. Asparagine synthetase (EC 6.3.1.1, 6.3.5.4), encoded by ECED1_4434.
- L-Aspartate => Ammonium + Fumarate in the cytosol. L-aspartase (EC 4.3.1.1), encoded by ECED1_4927.

Subsystem: Alanine and Aspartate Metabolism